Pathway: beta-Lactam resistance - Arthrobacter sp. PGP41
KEGG pathway arth01501
Organism: Arthrobacter sp. PGP41 (Prokaryotes > Bacteria > Actinomycetota > Arthrobacter)
The steps and any description are KEGG's general ones. This genome's genes are matched to them by orthology.
Class: Human Diseases > Drug resistance: antimicrobial

Interactions and regulation (reference wiring, genes placed by orthology):
* beta-Lactam antibiotics inhibits C3B78_07445 [ftsI].
* beta-Lactam antibiotics indirectly activates C3B78_13575 [oppA] group (C3B78_13575 [oppA], C3B78_13570 [oppB], C3B78_13565 [oppC], C3B78_13560 [oppF]).
* beta-Lactam antibiotics activates C3B78_07690 [blaR1].
* C3B78_07690 [blaR1] inhibits C3B78_07695 [blaI].
* C3B78_13575 [oppA] group indirectly activates C3B78_03125 [nagZ]/C3B78_13855 [nagZ].
* C3B78_03125 [nagZ]/C3B78_13855 [nagZ] indirectly inhibits C3B78_07695 [blaI].

Genes:
* C3B78_03125: glycosyl hydrolase [K01207; EC 3.2.1.52]
* C3B78_13855: beta-N-acetylhexosaminidase [K01207; EC 3.2.1.52]
* C3B78_13575: ABC transporter substrate-binding protein [K15580]
* C3B78_13570: ABC transporter permease [K15581]
* C3B78_13565: peptide ABC transporter permease [K15582]
* C3B78_13560: ABC transporter ATP-binding protein [K10823, K15583]
* C3B78_07690: peptidase M48 [K02172]
* C3B78_07695: transcriptional regulator [K02171]
* C3B78_07445: peptidoglycan glycosyltransferase [K03587; EC 3.4.16.4]
